# Nitrogen metabolism - Thalassospira sp. B30-1
KEGG pathway thad00910
Organism: Thalassospira sp. B30-1 (Prokaryotes > Bacteria > Alphaproteobacteria > Thalassospira)
Derived from the reference map by orthology, which does not show that the pathway is active here.
Only part of this genome's gene assignments is listed here.
Class: Metabolism > Energy metabolism

[Denitrification, nitrate => nitrogen (module M00529, complete in this genome)]
1. Nitrate <=> Nitrite. Nitrite + Acceptor + H2O <=> Nitrate + Reduced acceptor (R00798, EC 1.7.99.-). Catalysed by nitrate reductase (cytochrome): napA (IT971_17530).
  Alternative to step 1: Nitrate => Nitrite. 2 Ferrocytochrome + Nitrate <=> 2 Ferricytochrome + Nitrite + H2O (R03071, EC 1.9.6.1). Catalysed by nitrate reductase (cytochrome): napA.
2. Nitrite => Nitric oxide. Reaction R00783 or R00785.
3. Nitric oxide => Nitrous oxide. Reaction R00294.
4. Nitrous oxide => Nitrogen. Nitrogen + 2 Ferricytochrome c + H2O <=> Nitrous oxide + 2 Ferrocytochrome c + 2 H+ (R02804, EC 1.7.2.4). Catalysed by nitrous-oxide reductase: nosZ (IT971_17245).

[Assimilatory nitrate reduction, nitrate => ammonia (module M00531, complete in this genome)]
1. Nitrate <=> Nitrite. Reaction R00798 (napA), as in step 1 of module M00529.
2. Nitrite => Ammonia. Ammonia + 3 NAD+ + 2 H2O <=> Nitrite + 3 NADH + 3 H+ (R00787, EC 1.7.1.4). Catalysed by nitrite reductase [NAD(P)H] small subunit: nirD (IT971_13550). Alternatively: Ammonia + 3 NADP+ + 2 H2O <=> Nitrite + 3 NADPH + 3 H+ (R00789, EC 1.7.1.4). Catalysed by nitrite reductase [NAD(P)H] small subunit: nirD.

[Further reactions]
  Ammonia => L-Glutamine. ATP + L-Glutamate + Ammonia <=> ADP + Orthophosphate + L-Glutamine (R00253, EC 6.3.1.2). Catalysed by glutamine synthetase: IT971_11420.
  L-Glutamate <=> Ammonia. L-Glutamate + NADP+ + H2O <=> 2-Oxoglutarate + Ammonia + NADPH + H+ (R00248, EC 1.4.1.13). Catalysed by glutamate synthase (NADPH) large chain: gltB (IT971_19085).
  L-Glutamine => L-Glutamate. 2 L-Glutamate + NADP+ <=> L-Glutamine + 2-Oxoglutarate + NADPH + H+ (R00114, EC 1.4.1.13). Catalysed by glutamate synthase (NADPH) large chain: gltB.
  HCO3- + Cyanate => Carbamate. Cyanate + H+ + HCO3- <=> CO2 + Carbamate (R03546, EC 4.2.1.104). Catalysed by cyanate lyase: cynS (IT971_18745).

[Other genes on the map]
  ntrB (IT971_18755): nitrate/nitrite transport system permease protein [K15577]

[Modules complete in this genome]
  Denitrification, nitrate => nitrogen (M00529)
  Assimilatory nitrate reduction, nitrate => ammonia (M00531)
